# Gluconeogenesis from L-Malic Acid (SMP0399341)

Organism: Helicobacter pullorum MIT 98-5489
Category: Metabolite Pathway / Metabolic
Propagated by homology from SMP0000839

## Summary
Gluconeogenesis from L-malic acid starts from the introduction of L-malic acid into cytoplasm either through a C4 dicarboxylate / orotate:H+ symporter or a dicarboxylate transporter (succinic acid antiporter). L-malic acid is then metabolized through 3 possible ways: NAD driven malate dehydrogenase resulting in oxalacetic acid, NADP driven malate dehydrogenase B resulting pyruvic acid or malate dehydrogenase, NAD-requiring resulting in pyruvic acid. Oxalacetic acid is processed by phosphoenolpyruvate carboxykinase (ATP driven) while pyruvic acid is processed by phosphoenolpyruvate synthetase resulting in phosphoenolpyruvic acid. This compound is dehydrated by enolase resulting in an 2-phosphoglyceric acid which is then isomerized by 2,3-bisphosphoglycerate-independent phosphoglycerate mutase resulting in a 3-phosphoglyceric acid which is phosphorylated by an ATP driven phosphoglycerate kinase resulting in a glyceric acid 1,3-biphosphate. This compound undergoes an NADH driven glyceraldehyde 3-phosphate dehydrogenase reaction resulting in a D-Glyceraldehyde 3-phosphate which is first isomerized into dihydroxyacetone phosphate through an triosephosphate isomerase. D-glyceraldehyde 3-phosphate and Dihydroxyacetone phosphate react through a fructose biphosphate aldolase protein complex resulting in a fructose 1,6-biphosphate. Fructose 1,6-biphosphateis is metabolized by a fructose-1,6-bisphosphatase resulting in a Beta-D-fructofuranose 6-phosphate which is then isomerized into a Beta-D-glucose 6-phosphate through a glucose-6-phosphate isomerase.